1382921.3 (emmamglass/PATHGENN): Exchange and demand reactions
Organism: Helicobacter pylori oki112
43 reactions.

Boundary reactions, extracellular, both ways: Mn2+; Pyridoxol; L-Tryptophan; HYXN; L-Isoleucine; Co2+; Ca2+; K+; Nicotinamide; Riboflavin; BIOT; PAN; L-Tyrosine; L-Lysine; Folate; Fe2+; L-Leucine; L-Proline; L-Histidine; Na+; L-Arginine; L-Valine; L-Cysteine; L-Methionine; Cytosine; L-Threonine; Cl-; Phosphate; Mg; L-Alanine; L-Asparagine; L-Aspartate; L-Glutamine; L-Glutamate; Glycine; L-Phenylalanine; L-Serine; D-Glucose.
Boundary reactions, cytosol, both ways: H2S2O3; 2-Oxoglutarate; N2; H2CO3.
Boundary reactions, cytosol, leaves the system: Biomass.